A KEGG organism pathway
Organism: Staphylococcus carnosus subsp. carnosus (Prokaryotes > Bacteria > Bacilli > Staphylococcus) (part 1 of 2)
Projected from a reference pathway through KEGG orthologs, so not all of it need apply to this organism.

[Reaction sequence 1]
1. Pyruvate <=> (S)-2-Acetolactate. (S)-2-Acetolactate + CO2 <=> 2 Pyruvate (R00226, EC 2.2.1.6). Catalysed by acetolactate synthase I/II/III large subunit: ilvB (SCA_1560); acetolactate synthase I/III small subunit: ilvH (SCA_1561).
2. (S)-2-Acetolactate <=> 3-Hydroxy-3-methyl-2-oxobutanoic acid (R05071, EC 1.1.1.86). Catalysed by ketol-acid reductoisomerase: ilvC (SCA_1562).
3. 3-Hydroxy-3-methyl-2-oxobutanoic acid <=> (R)-2,3-Dihydroxy-3-methylbutanoate. (R)-2,3-Dihydroxy-3-methylbutanoate + NADP+ <=> 3-Hydroxy-3-methyl-2-oxobutanoic acid + NADPH + H+ (R04440, EC 1.1.1.86). Catalysed by ketol-acid reductoisomerase: ilvC.
* Alternative to steps 2-3: (S)-2-Acetolactate => (R)-2,3-Dihydroxy-3-methylbutanoate. (R)-2,3-Dihydroxy-3-methylbutanoate + NADP+ <=> (S)-2-Acetolactate + NADPH + H+ (R04439, EC 1.1.1.86). Catalysed by ketol-acid reductoisomerase: ilvC.
4. (R)-2,3-Dihydroxy-3-methylbutanoate <=> 3-Methyl-2-oxobutanoic acid. (R)-2,3-Dihydroxy-3-methylbutanoate <=> 3-Methyl-2-oxobutanoic acid + H2O (R04441, EC 4.2.1.9). Catalysed by dihydroxy-acid dehydratase: ilvD (SCA_1559).
5. 3-Methyl-2-oxobutanoic acid <=> L-Valine. L-Valine + 2-Oxoglutarate <=> 3-Methyl-2-oxobutanoic acid + L-Glutamate (R01214, EC 2.6.1.42). Catalysed by branched-chain amino acid aminotransferase: ilvE (SCA_0215).
6. New starting compound: 2-Oxobutanoate <=> (S)-2-Aceto-2-hydroxybutanoate. Pyruvate + 2-Oxobutanoate <=> (S)-2-Aceto-2-hydroxybutanoate + CO2 (R08648, EC 2.2.1.6). Catalysed by acetolactate synthase I/II/III large subunit: ilvB; acetolactate synthase I/III small subunit: ilvH.
7. (S)-2-Aceto-2-hydroxybutanoate <=> (R)-3-Hydroxy-3-methyl-2-oxopentanoate (R05069, EC 1.1.1.86). Catalysed by ketol-acid reductoisomerase: ilvC.
8. (R)-3-Hydroxy-3-methyl-2-oxopentanoate <=> (R)-2,3-Dihydroxy-3-methylpentanoate. (R)-2,3-Dihydroxy-3-methylpentanoate + NADP+ <=> (R)-3-Hydroxy-3-methyl-2-oxopentanoate + NADPH + H+ (R05068, EC 1.1.1.86). Catalysed by ketol-acid reductoisomerase: ilvC.
9. (R)-2,3-Dihydroxy-3-methylpentanoate <=> (S)-3-Methyl-2-oxopentanoic acid. (R)-2,3-Dihydroxy-3-methylpentanoate <=> (S)-3-Methyl-2-oxopentanoic acid + H2O (R05070, EC 4.2.1.9). Catalysed by dihydroxy-acid dehydratase: ilvD.
10. (S)-3-Methyl-2-oxopentanoic acid <=> L-Isoleucine. L-Isoleucine + 2-Oxoglutarate <=> (S)-3-Methyl-2-oxopentanoic acid + L-Glutamate (R02199, EC 2.6.1.42). Catalysed by branched-chain amino acid aminotransferase: ilvE.

[Reaction sequence 2]
1. GTP <=> 2,5-Diamino-6-(5-phospho-D-ribosylamino)pyrimidin-4(3H)-one. GTP + 4 H2O <=> Formate + 2,5-Diamino-6-(5-phospho-D-ribosylamino)pyrimidin-4(3H)-one + 2 Orthophosphate (R00425, EC 3.5.4.25). Catalysed by 3,4-dihydroxy 2-butanone 4-phosphate synthase / GTP cyclohydrolase II: ribA (SCA_1373).
2. 2,5-Diamino-6-(5-phospho-D-ribosylamino)pyrimidin-4(3H)-one <=> 5-Amino-6-(5'-phosphoribosylamino)uracil. 2,5-Diamino-6-(5-phospho-D-ribosylamino)pyrimidin-4(3H)-one + H2O <=> 5-Amino-6-(5'-phosphoribosylamino)uracil + Ammonia (R03459, EC 3.5.4.26). Catalysed by diaminohydroxyphosphoribosylaminopyrimidine deaminase / 5-amino-6-(5-phosphoribosylamino)uracil reductase: ribD (SCA_1375).
3. 5-Amino-6-(5'-phosphoribosylamino)uracil <=> 5-Amino-6-(5'-phospho-D-ribitylamino)uracil. 5-Amino-6-(5'-phospho-D-ribitylamino)uracil + NADP+ <=> 5-Amino-6-(5'-phosphoribosylamino)uracil + NADPH + H+ (R03458, EC 1.1.1.193). Catalysed by diaminohydroxyphosphoribosylaminopyrimidine deaminase / 5-amino-6-(5-phosphoribosylamino)uracil reductase: ribD.
4. 5-Amino-6-(5'-phospho-D-ribitylamino)uracil <=> 5-Amino-6-(1-D-ribitylamino)uracil. 5-Amino-6-(5'-phospho-D-ribitylamino)uracil + H2O <=> 5-Amino-6-(1-D-ribitylamino)uracil + Orthophosphate (R07280, EC 3.1.3.104). Catalysed by 5-amino-6-(5-phospho-D-ribitylamino)uracil phosphatase: SCA_0579.
5. New starting compound: D-Ribulose 5-phosphate <=> L-3,4-Dihydroxybutan-2-one 4-phosphate. D-Ribulose 5-phosphate <=> L-3,4-Dihydroxybutan-2-one 4-phosphate + Formate (R07281, EC 4.1.99.12). Catalysed by 3,4-dihydroxy 2-butanone 4-phosphate synthase / GTP cyclohydrolase II: ribA.
6. 5-Amino-6-(1-D-ribitylamino)uracil + L-3,4-Dihydroxybutan-2-one 4-phosphate <=> 6,7-Dimethyl-8-(D-ribityl)lumazine. 5-Amino-6-(1-D-ribitylamino)uracil + L-3,4-Dihydroxybutan-2-one 4-phosphate <=> 6,7-Dimethyl-8-(D-ribityl)lumazine + 2 H2O + Orthophosphate (R04457, EC 2.5.1.78). Catalysed by 6,7-dimethyl-8-ribityllumazine synthase: ribH (SCA_1372).
7. 6,7-Dimethyl-8-(D-ribityl)lumazine <=> Riboflavin. 2 6,7-Dimethyl-8-(D-ribityl)lumazine <=> Riboflavin + 5-Amino-6-(1-D-ribitylamino)uracil (R00066, EC 2.5.1.9). Catalysed by riboflavin synthase: ribB (SCA_1374).
8. Riboflavin <=> FMN. ATP + Riboflavin <=> ADP + FMN (R00549, EC 2.7.1.26). Catalysed by riboflavin kinase / FMN adenylyltransferase: ribC (SCA_0912).
9. FMN <=> FAD. ATP + FMN <=> Diphosphate + FAD (R00161, EC 2.7.7.2). Catalysed by riboflavin kinase / FMN adenylyltransferase: ribC.

[Reaction sequence 3]
1. Chorismate <=> Isochorismate (R01717, EC 5.4.4.2). Catalysed by menaquinone-specific isochorismate synthase: menF (SCA_0651).
2. Isochorismate <=> 2-Succinyl-5-enolpyruvyl-6-hydroxy-3-cyclohexene-1-carboxylate. Isochorismate + 2-Oxoglutarate <=> 2-Succinyl-5-enolpyruvyl-6-hydroxy-3-cyclohexene-1-carboxylate + CO2 (R08165, EC 2.2.1.9). Catalysed by 2-succinyl-5-enolpyruvyl-6-hydroxy-3-cyclohexene-1-carboxylate synthase: menD (SCA_0652).
3. 2-Succinyl-5-enolpyruvyl-6-hydroxy-3-cyclohexene-1-carboxylate <=> (1R,6R)-6-Hydroxy-2-succinylcyclohexa-2,4-diene-1-carboxylate. 2-Succinyl-5-enolpyruvyl-6-hydroxy-3-cyclohexene-1-carboxylate <=> (1R,6R)-6-Hydroxy-2-succinylcyclohexa-2,4-diene-1-carboxylate + Pyruvate (R08166, EC 4.2.99.20). Catalysed by 2-succinyl-6-hydroxy-2,4-cyclohexadiene-1-carboxylate synthase: SCA_0653.
4. (1R,6R)-6-Hydroxy-2-succinylcyclohexa-2,4-diene-1-carboxylate <=> 2-Succinylbenzoate. 2-Succinylbenzoate + H2O <=> (1R,6R)-6-Hydroxy-2-succinylcyclohexa-2,4-diene-1-carboxylate (R04031, EC 4.2.1.113). Catalysed by o-succinylbenzoate synthase: SCA_1394.
5. 2-Succinylbenzoate <=> 2-Succinylbenzoyl-CoA. ATP + 2-Succinylbenzoate + CoA <=> AMP + Diphosphate + 2-Succinylbenzoyl-CoA (R04030, EC 6.2.1.26). Catalysed by o-succinylbenzoate---CoA ligase: menE (SCA_1395).
6. 2-Succinylbenzoyl-CoA <=> 1,4-Dihydroxy-2-naphthoyl-CoA. 2-Succinylbenzoyl-CoA <=> 1,4-Dihydroxy-2-naphthoyl-CoA + H2O (R07263, EC 4.1.3.36). Catalysed by naphthoate synthase: menB (SCA_0654).
7. 1,4-Dihydroxy-2-naphthoyl-CoA <=> 1,4-Dihydroxy-2-naphthoate. 1,4-Dihydroxy-2-naphthoyl-CoA + H2O <=> 1,4-Dihydroxy-2-naphthoate + CoA (R07262, EC 3.1.2.28). Catalysed by 1,4-dihydroxy-2-naphthoyl-CoA hydrolase: SCA_0549.
8. 1,4-Dihydroxy-2-naphthoate + all-trans-Polyprenyl diphosphate <=> Demethylmenaquinol. all-trans-Polyprenyl diphosphate + 1,4-Dihydroxy-2-naphthoate <=> Demethylmenaquinol + Diphosphate + CO2 (R10757, EC 2.5.1.74). Catalysed by 1,4-dihydroxy-2-naphthoate polyprenyltransferase: SCA_0650.
9. Demethylmenaquinol <=> Menaquinol. Demethylmenaquinol + S-Adenosyl-L-methionine <=> Menaquinol + S-Adenosyl-L-homocysteine (R09736, EC 2.1.1.163). Catalysed by demethylmenaquinone methyltransferase / 2-methoxy-6-polyprenyl-1,4-benzoquinol methylase: gerCB (SCA_1103).

[Reaction sequence 4]
1. Phosphoenolpyruvate + D-Erythrose 4-phosphate <=> 2-Dehydro-3-deoxy-D-arabino-heptonate 7-phosphate. Phosphoenolpyruvate + D-Erythrose 4-phosphate + H2O <=> 2-Dehydro-3-deoxy-D-arabino-heptonate 7-phosphate + Orthophosphate (R01826, EC 2.5.1.54). Catalysed by 3-deoxy-7-phosphoheptulonate synthase / chorismate mutase: aroA (SCA_1344).
2. 2-Dehydro-3-deoxy-D-arabino-heptonate 7-phosphate <=> 3-Dehydroquinate. 2-Dehydro-3-deoxy-D-arabino-heptonate 7-phosphate <=> 3-Dehydroquinate + Orthophosphate (R03083, EC 4.2.3.4). Catalysed by 3-dehydroquinate synthase: aroB (SCA_1099).
3. 3-Dehydroquinate <=> 3-Dehydroshikimate. 3-Dehydroquinate <=> 3-Dehydroshikimate + H2O (R03084, EC 4.2.1.10). Catalysed by 3-dehydroquinate dehydratase I: aroD (SCA_0448).
4. 3-Dehydroshikimate <=> Shikimate. Shikimate + NADP+ <=> 3-Dehydroshikimate + NADPH + H+ (R02413, EC 1.1.1.25). Catalysed by shikimate dehydrogenase: aroE (SCA_1218).
5. Shikimate <=> Shikimate 3-phosphate. ATP + Shikimate <=> ADP + Shikimate 3-phosphate (R02412, EC 2.7.1.71). Catalysed by shikimate kinase: aroK (SCA_1162).
6. Shikimate 3-phosphate <=> 5-O-(1-Carboxyvinyl)-3-phosphoshikimate. Phosphoenolpyruvate + Shikimate 3-phosphate <=> Orthophosphate + 5-O-(1-Carboxyvinyl)-3-phosphoshikimate (R03460, EC 2.5.1.19). Catalysed by 3-phosphoshikimate 1-carboxyvinyltransferase: aroA (SCA_1098).
7. 5-O-(1-Carboxyvinyl)-3-phosphoshikimate <=> Chorismate. 5-O-(1-Carboxyvinyl)-3-phosphoshikimate <=> Chorismate + Orthophosphate (R01714, EC 4.2.3.5). Catalysed by chorismate synthase: aroC (SCA_1100).

[Reaction sequence 5]
1. Chorismate <=> Anthranilate. Chorismate + Ammonia <=> Anthranilate + Pyruvate + H2O (R00985, EC 4.1.3.27). Catalysed by anthranilate synthase component I: trpE (SCA_1012); anthranilate synthase component II: trpG (SCA_1013). Alternatively: Chorismate + L-Glutamine <=> Anthranilate + Pyruvate + L-Glutamate (R00986, EC 4.1.3.27). Catalysed by anthranilate synthase component I: trpE; anthranilate synthase component II: trpG.
2. Anthranilate <=> N-(5-Phospho-D-ribosyl)anthranilate. N-(5-Phospho-D-ribosyl)anthranilate + Diphosphate <=> Anthranilate + 5-Phospho-alpha-D-ribose 1-diphosphate (R01073, EC 2.4.2.18). Catalysed by anthranilate phosphoribosyltransferase: trpD (SCA_1014).
3. N-(5-Phospho-D-ribosyl)anthranilate <=> 1-(2-Carboxyphenylamino)-1-deoxy-D-ribulose 5-phosphate (R03509, EC 5.3.1.24). Catalysed by phosphoribosylanthranilate isomerase: trpF (SCA_1016).
4. 1-(2-Carboxyphenylamino)-1-deoxy-D-ribulose 5-phosphate <=> Indoleglycerol phosphate. 1-(2-Carboxyphenylamino)-1-deoxy-D-ribulose 5-phosphate <=> Indoleglycerol phosphate + CO2 + H2O (R03508, EC 4.1.1.48). Catalysed by indole-3-glycerol phosphate synthase: trpC (SCA_1015).
5. Indoleglycerol phosphate <=> L-Tryptophan. L-Serine + Indoleglycerol phosphate <=> L-Tryptophan + D-Glyceraldehyde 3-phosphate + H2O (R02722, EC 4.2.1.20). Catalysed by tryptophan synthase alpha chain: trpA (SCA_1018); tryptophan synthase beta chain: trpB (SCA_1017).

[Reaction sequence 6]
1. L-Aspartate <=> 4-Phospho-L-aspartate. ATP + L-Aspartate <=> ADP + 4-Phospho-L-aspartate (R00480, EC 2.7.2.4). Catalysed by aspartate kinase: SCA_0969, lysC (SCA_1037).
2. 4-Phospho-L-aspartate <=> L-Aspartate 4-semialdehyde. L-Aspartate 4-semialdehyde + Orthophosphate + NADP+ <=> 4-Phospho-L-aspartate + NADPH + H+ (R02291, EC 1.2.1.11). Catalysed by aspartate-semialdehyde dehydrogenase: asd (SCA_1038).
3. L-Aspartate 4-semialdehyde <=> L-Homoserine. L-Homoserine + NAD+ <=> L-Aspartate 4-semialdehyde + NADH + H+ (R01773, EC 1.1.1.3). Catalysed by homoserine dehydrogenase: hom (SCA_0970). Alternatively: L-Homoserine + NADP+ <=> L-Aspartate 4-semialdehyde + NADPH + H+ (R01775, EC 1.1.1.3). Catalysed by homoserine dehydrogenase: hom.
4. L-Homoserine <=> O-Phospho-L-homoserine. ATP + L-Homoserine <=> ADP + O-Phospho-L-homoserine (R01771, EC 2.7.1.39). Catalysed by homoserine kinase: thrB (SCA_0972).
5. O-Phospho-L-homoserine <=> L-Threonine. O-Phospho-L-homoserine + H2O <=> L-Threonine + Orthophosphate (R01466, EC 4.2.3.1). Catalysed by threonine synthase: thrC (SCA_0971).

[Reaction sequence 7]
1. L-Valine <=> 3-Methyl-2-oxobutanoic acid. Reaction R01214 (ilvE), as in step 5 of reaction sequence 1.
2. 3-Methyl-2-oxobutanoic acid <=> 2-Dehydropantoate. 5,10-Methylenetetrahydrofolate + 3-Methyl-2-oxobutanoic acid + H2O <=> Tetrahydrofolate + 2-Dehydropantoate (R01226, EC 2.1.2.11). Catalysed by 3-methyl-2-oxobutanoate hydroxymethyltransferase: panB (SCA_2072).
3. 2-Dehydropantoate <=> (R)-Pantoate. (R)-Pantoate + NADP+ <=> 2-Dehydropantoate + NADPH + H+ (R02472, EC 1.1.1.169). Catalysed by 2-dehydropantoate 2-reductase: SCA_2071, apbA (SCA_2104), SCA_2370.
4. New starting compound: L-Aspartate <=> beta-Alanine. L-Aspartate <=> beta-Alanine + CO2 (R00489, EC 4.1.1.11). Catalysed by aspartate 1-decarboxylase: panD (SCA_2074).
5. (R)-Pantoate + beta-Alanine <=> Pantothenate. ATP + (R)-Pantoate + beta-Alanine <=> AMP + Diphosphate + Pantothenate (R02473, EC 6.3.2.1). Catalysed by pantoate--beta-alanine ligase: panC (SCA_2073).

[Reaction sequence 8]
1. 3-Methyl-2-oxobutanoic acid + Acetyl-CoA <=> alpha-Isopropylmalate. alpha-Isopropylmalate + CoA <=> Acetyl-CoA + 3-Methyl-2-oxobutanoic acid + H2O (R01213, EC 2.3.3.13). Catalysed by 2-isopropylmalate synthase: leuA (SCA_1563).
2. alpha-Isopropylmalate <=> (2R,3S)-3-Isopropylmalate. alpha-Isopropylmalate <=> 2-Isopropylmaleate + H2O (R03968, EC 4.2.1.33). Catalysed by 3-isopropylmalate/(R)-2-methylmalate dehydratase large subunit: leuC (SCA_1565); 3-isopropylmalate/(R)-2-methylmalate dehydratase small subunit: leuD (SCA_1566). Then: (2R,3S)-3-Isopropylmalate <=> 2-Isopropylmaleate + H2O (R04001, EC 4.2.1.33). Catalysed by 3-isopropylmalate/(R)-2-methylmalate dehydratase large subunit: leuC; 3-isopropylmalate/(R)-2-methylmalate dehydratase small subunit: leuD.
3. (2R,3S)-3-Isopropylmalate => 4-Methyl-2-oxopentanoate. (2R,3S)-3-Isopropylmalate + NAD+ <=> (2S)-2-Isopropyl-3-oxosuccinate + NADH + H+ (R04426, EC 1.1.1.85). Catalysed by 3-isopropylmalate dehydrogenase: leuB (SCA_1564). Then: 4-Methyl-2-oxopentanoate + CO2 <=> (2S)-2-Isopropyl-3-oxosuccinate (R01652). Non-enzymatic.

[Reaction sequence 9]
1. Dimethylallyl diphosphate + Isopentenyl diphosphate <=> Geranyl diphosphate. Dimethylallyl diphosphate + Isopentenyl diphosphate <=> Diphosphate + Geranyl diphosphate (R01658, EC 2.5.1.1). Catalysed by geranylgeranyl diphosphate synthase, type II: SCA_1145.
2. Geranyl diphosphate + Isopentenyl diphosphate <=> trans,trans-Farnesyl diphosphate. Geranyl diphosphate + Isopentenyl diphosphate <=> Diphosphate + trans,trans-Farnesyl diphosphate (R02003, EC 2.5.1.10). Catalysed by geranylgeranyl diphosphate synthase, type II: SCA_1145.
3. trans,trans-Farnesyl diphosphate + Isopentenyl diphosphate <=> Geranylgeranyl diphosphate. trans,trans-Farnesyl diphosphate + Isopentenyl diphosphate <=> Diphosphate + Geranylgeranyl diphosphate (R02061, EC 2.5.1.29). Catalysed by geranylgeranyl diphosphate synthase, type II: SCA_1145.

[Reaction sequence 10]
1. L-Ornithine <=> D-Ornithine (R00672, EC 5.1.1.12). Catalysed by ornithine racemase: SCA_1681.
2. D-Ornithine + Citrate <=> N5-Citryl-D-ornithine. D-Ornithine + Citrate + ATP <=> N5-Citryl-D-ornithine + AMP + Diphosphate (R12353, EC 6.3.2.58). Catalysed by D-ornithine---citrate ligase: SCA_1684.
3. N5-Citryl-D-ornithine + Citrate <=> Staphyloferrin A. N5-Citryl-D-ornithine + Citrate + ATP <=> Staphyloferrin A + AMP + Diphosphate (R12354, EC 6.3.2.57). Catalysed by staphyloferrin A synthase: SCA_1682.

[Reaction sequence 11]
1. L-Serine <=> O-Acetyl-L-serine. L-Serine + Acetyl-CoA <=> O-Acetyl-L-serine + CoA (R00586, EC 2.3.1.30). Catalysed by serine O-acetyltransferase: cysE (SCA_0185).
2. O-Acetyl-L-serine + Hydrogen sulfide <=> L-Cysteine. O-Acetyl-L-serine + Hydrogen sulfide <=> L-Cysteine + Acetate (R00897, EC 2.5.1.47). Catalysed by cysteine synthase: cysK (SCA_0164).

[Reaction sequence 12 (genes listed for only part of it)]
1. 5-Phospho-alpha-D-ribose 1-diphosphate <=> 1-(5-Phospho-D-ribosyl)-ATP. 1-(5-Phospho-D-ribosyl)-ATP + Diphosphate <=> ATP + 5-Phospho-alpha-D-ribose 1-diphosphate (R01071, EC 2.4.2.17). Catalysed by ATP phosphoribosyltransferase: hisG (SCA_0636).
2. 1-(5-Phospho-D-ribosyl)-ATP <=> Phosphoribosyl-AMP. 1-(5-Phospho-D-ribosyl)-ATP + H2O <=> Phosphoribosyl-AMP + Diphosphate (R04035, EC 3.6.1.31). Catalysed by phosphoribosyl-AMP cyclohydrolase / phosphoribosyl-ATP pyrophosphohydrolase: hisIE (SCA_0629).
3. Phosphoribosyl-AMP <=> 5-(5-Phospho-D-ribosylaminoformimino)-1-(5-phosphoribosyl)-imidazole-4-carboxamide. Phosphoribosyl-AMP + H2O <=> 5-(5-Phospho-D-ribosylaminoformimino)-1-(5-phosphoribosyl)-imidazole-4-carboxamide (R04037, EC 3.5.4.19). Catalysed by phosphoribosyl-AMP cyclohydrolase / phosphoribosyl-ATP pyrophosphohydrolase: hisIE.
4. 5-(5-Phospho-D-ribosylaminoformimino)-1-(5-phosphoribosyl)-imidazole-4-carboxamide <=> N-(5'-Phospho-D-1'-ribulosylformimino)-5-amino-1-(5''-phospho-D-ribosyl)-4-imidazolecarboxamide (R04640, EC 5.3.1.16). Catalysed by phosphoribosylformimino-5-aminoimidazole carboxamide ribotide isomerase: hisA (SCA_0631).
5. N-(5'-Phospho-D-1'-ribulosylformimino)-5-amino-1-(5''-phospho-D-ribosyl)-4-imidazolecarboxamide <=> D-erythro-1-(Imidazol-4-yl)glycerol 3-phosphate. N-(5'-Phospho-D-1'-ribulosylformimino)-5-amino-1-(5''-phospho-D-ribosyl)-4-imidazolecarboxamide + L-Glutamine <=> D-erythro-1-(Imidazol-4-yl)glycerol 3-phosphate + 1-(5'-Phosphoribosyl)-5-amino-4-imidazolecarboxamide + L-Glutamate (R04558, EC 4.3.2.10). Catalysed by imidazole glycerol-phosphate synthase subunit HisF: hisF (SCA_0630); imidazole glycerol-phosphate synthase subunit HisH: hisH (SCA_0632).
6. D-erythro-1-(Imidazol-4-yl)glycerol 3-phosphate <=> 3-(Imidazol-4-yl)-2-oxopropyl phosphate. D-erythro-1-(Imidazol-4-yl)glycerol 3-phosphate <=> 3-(Imidazol-4-yl)-2-oxopropyl phosphate + H2O (R03457, EC 4.2.1.19). Catalysed by imidazoleglycerol-phosphate dehydratase: hisB (SCA_0633).
7. 3-(Imidazol-4-yl)-2-oxopropyl phosphate <=> L-Histidinol phosphate. L-Histidinol phosphate + 2-Oxoglutarate <=> 3-(Imidazol-4-yl)-2-oxopropyl phosphate + L-Glutamate (R03243, EC 2.6.1.9). Catalysed by histidinol-phosphate aminotransferase: hisC (SCA_0371), hisC (SCA_0634).
8. L-Histidinol phosphate <=> L-Histidinol. Reaction R03013. No gene is listed for this step.
9. L-Histidinol <=> L-Histidinal. L-Histidinol + NAD+ <=> L-Histidinal + NADH + H+ (R03012, EC 1.1.1.23). Catalysed by histidinol dehydrogenase: hisD (SCA_0635).
10. L-Histidinal <=> L-Histidine. L-Histidinal + H2O + NAD+ <=> L-Histidine + NADH + H+ (R01163, EC 1.1.1.23). Catalysed by histidinol dehydrogenase: hisD.

[Reaction sequence 13 (genes listed for only part of it)]
1. L-Glutamate <=> L-Glutamyl-tRNA(Glu). Reaction R05578. No gene is listed for this step.
2. L-Glutamyl-tRNA(Glu) <=> (S)-4-Amino-5-oxopentanoate. L-Glutamyl-tRNA(Glu) + NADPH + H+ <=> (S)-4-Amino-5-oxopentanoate + tRNA(Glu) + NADP+ (R04109, EC 1.2.1.70). Catalysed by glutamyl-tRNA reductase: hemA (SCA_1278).
3. (S)-4-Amino-5-oxopentanoate <=> 5-Aminolevulinate. 5-Aminolevulinate <=> (S)-4-Amino-5-oxopentanoate (R02272, EC 5.4.3.8). Catalysed by glutamate-1-semialdehyde 2,1-aminomutase: hemL (SCA_1273), gsaB (SCA_1437).
4. 5-Aminolevulinate <=> Porphobilinogen. 2 5-Aminolevulinate <=> Porphobilinogen + 2 H2O (R00036, EC 4.2.1.24). Catalysed by porphobilinogen synthase: hemB (SCA_1274).
5. Porphobilinogen <=> Hydroxymethylbilane. 4 Porphobilinogen + H2O <=> Hydroxymethylbilane + 4 Ammonia (R00084, EC 2.5.1.61). Catalysed by hydroxymethylbilane synthase: hemC (SCA_1276).
6. Hydroxymethylbilane <=> Uroporphyrinogen III. Hydroxymethylbilane <=> Uroporphyrinogen III + H2O (R03165, EC 4.2.1.75). Catalysed by uroporphyrinogen-III synthase: hemD (SCA_1275).
7. Uroporphyrinogen III <=> Coproporphyrinogen III. Uroporphyrinogen III <=> Coproporphyrinogen III + 4 CO2 (R03197, EC 4.1.1.37). Catalysed by uroporphyrinogen decarboxylase: hemE (SCA_1408).
8. Coproporphyrinogen III <=> Protoporphyrinogen IX. Reaction R03220 or R06895. No gene is listed for this step.
9. Protoporphyrinogen IX <=> Protoporphyrin. Protoporphyrinogen IX + 3 Oxygen <=> Protoporphyrin + 3 Hydrogen peroxide (R03222, EC 1.3.3.4). Catalysed by protoporphyrinogen/coproporphyrinogen III oxidase: hemY (SCA_1406).
10. Protoporphyrin <=> Heme. Protoporphyrin + Fe2+ <=> Heme + 2 H+ (R00310, EC 4.98.1.1). Catalysed by protoporphyrin/coproporphyrin ferrochelatase: hemH (SCA_1407).

[Reaction sequence 14 (genes listed for only part of it)]
1. L-Glutamyl-tRNA(Glu) <=> (S)-4-Amino-5-oxopentanoate. Reaction R04109 (hemA), as in step 2 of reaction sequence 13.
2. (S)-4-Amino-5-oxopentanoate <=> 5-Aminolevulinate. Reaction R02272 (hemL, gsaB), as in step 3 of reaction sequence 13.
3. 5-Aminolevulinate <=> Porphobilinogen. Reaction R00036 (hemB), as in step 4 of reaction sequence 13.
4. Porphobilinogen <=> Hydroxymethylbilane. Reaction R00084 (hemC), as in step 5 of reaction sequence 13.
5. Hydroxymethylbilane <=> Uroporphyrinogen III. Reaction R03165 (hemD), as in step 6 of reaction sequence 13.
6. Uroporphyrinogen III <=> Precorrin 2. 2 S-Adenosyl-L-methionine + Uroporphyrinogen III <=> 2 S-Adenosyl-L-homocysteine + Precorrin 2 (R03194, EC 2.1.1.107). Catalysed by uroporphyrin-III C-methyltransferase: cysG (SCA_0061), sirB (SCA_1895).
7. Precorrin 2 <=> Sirohydrochlorin. Precorrin 2 + NAD+ <=> Sirohydrochlorin + NADH + H+ (R03947, EC 1.3.1.76). Catalysed by precorrin-2 dehydrogenase: sirA (SCA_1898).
8. Sirohydrochlorin <=> Siroheme. Reaction R02864. No gene is listed for this step.

[Reaction sequence 15 (genes listed for only part of it)]
1. L-Aspartate <=> 4-Phospho-L-aspartate. Reaction R00480 (SCA_0969, lysC), as in step 1 of reaction sequence 6.
2. 4-Phospho-L-aspartate <=> L-Aspartate 4-semialdehyde. Reaction R02291 (asd), as in step 2 of reaction sequence 6.
3. L-Aspartate 4-semialdehyde <=> (2S,4S)-4-Hydroxy-2,3,4,5-tetrahydrodipicolinate. L-Aspartate 4-semialdehyde + Pyruvate <=> (2S,4S)-4-Hydroxy-2,3,4,5-tetrahydrodipicolinate + H2O (R10147, EC 4.3.3.7). Catalysed by 4-hydroxy-tetrahydrodipicolinate synthase: dapA (SCA_1039).
4. (2S,4S)-4-Hydroxy-2,3,4,5-tetrahydrodipicolinate <=> 2,3,4,5-Tetrahydrodipicolinate. 2,3,4,5-Tetrahydrodipicolinate + NAD+ + H2O <=> (2S,4S)-4-Hydroxy-2,3,4,5-tetrahydrodipicolinate + NADH + H+ (R04198, EC 1.17.1.8). Catalysed by 4-hydroxy-tetrahydrodipicolinate reductase: dapB (SCA_1040). Alternatively: 2,3,4,5-Tetrahydrodipicolinate + NADP+ + H2O <=> (2S,4S)-4-Hydroxy-2,3,4,5-tetrahydrodipicolinate + NADPH + H+ (R04199, EC 1.17.1.8). Catalysed by 4-hydroxy-tetrahydrodipicolinate reductase: dapB.
5. 2,3,4,5-Tetrahydrodipicolinate <=> LL-2,6-Diaminoheptanedioate. Reaction R07613. No gene is listed for this step.
6. LL-2,6-Diaminoheptanedioate <=> meso-2,6-Diaminoheptanedioate. Reaction R02735. No gene is listed for this step.
7. meso-2,6-Diaminoheptanedioate <=> L-Lysine. meso-2,6-Diaminoheptanedioate <=> L-Lysine + CO2 (R00451, EC 4.1.1.20). Catalysed by diaminopimelate decarboxylase: lysA (SCA_1044).

[Reaction sequence 16 (genes listed for only part of it)]
1. Acetyl-CoA <=> Acetoacetyl-CoA. 2 Acetyl-CoA <=> CoA + Acetoacetyl-CoA (R00238, EC 2.3.1.16, 2.3.1.9). Catalysed by acetyl-CoA C-acetyltransferase: thiL (SCA_1884), vraB (SCA_2088); acetyl-CoA acyltransferase: fadA (SCA_2410).
2. Acetoacetyl-CoA + Acetyl-CoA <=> (S)-3-Hydroxy-3-methylglutaryl-CoA. (S)-3-Hydroxy-3-methylglutaryl-CoA + CoA <=> Acetyl-CoA + H2O + Acetoacetyl-CoA (R01978, EC 2.3.3.10). Catalysed by hydroxymethylglutaryl-CoA synthase: mvaS (SCA_1885).
3. (S)-3-Hydroxy-3-methylglutaryl-CoA <=> (R)-Mevalonate. Reaction R02082. No gene is listed for this step.
4. (R)-Mevalonate <=> (R)-5-Phosphomevalonate. ATP + (R)-Mevalonate <=> ADP + (R)-5-Phosphomevalonate (R02245, EC 2.7.1.36). Catalysed by mevalonate kinase: mvaK1 (SCA_0244).
5. (R)-5-Phosphomevalonate <=> (R)-5-Diphosphomevalonate. ATP + (R)-5-Phosphomevalonate <=> ADP + (R)-5-Diphosphomevalonate (R03245, EC 2.7.4.2). Catalysed by phosphomevalonate kinase: mvaK2 (SCA_0246).
6. (R)-5-Diphosphomevalonate <=> Isopentenyl diphosphate. ATP + (R)-5-Diphosphomevalonate <=> ADP + Orthophosphate + Isopentenyl diphosphate + CO2 (R01121, EC 4.1.1.33). Catalysed by diphosphomevalonate decarboxylase: mvaD (SCA_0245).
7. Isopentenyl diphosphate <=> Dimethylallyl diphosphate (R01123, EC 5.3.3.2). Catalysed by isopentenyl-diphosphate Delta-isomerase: fni (SCA_1847).

[Reaction sequence 17 (genes listed for only part of it)]
1. Ammonia <=> L-Glutamine. ATP + L-Glutamate + Ammonia <=> ADP + Orthophosphate + L-Glutamine (R00253, EC 6.3.1.2). Catalysed by glutamine synthetase: glnA (SCA_0957), SCA_2364.
2. L-Glutamine <=> Carbamoyl phosphate. 2 ATP + L-Glutamine + HCO3- + H2O <=> 2 ADP + Orthophosphate + L-Glutamate + Carbamoyl phosphate (R00575, EC 6.3.5.5). Catalysed by carbamoyl-phosphate synthase large subunit: pyrAB (SCA_0817); carbamoyl-phosphate synthase small subunit: pyrAA (SCA_0816).
3. Carbamoyl phosphate <=> L-Citrulline. Carbamoyl phosphate + L-Ornithine <=> Orthophosphate + L-Citrulline (R01398, EC 2.1.3.3). Catalysed by ornithine carbamoyltransferase: argF (SCA_0022), argF (SCA_2251), argF (SCA_2257).
4. L-Citrulline <=> N-(L-Arginino)succinate. ATP + L-Citrulline + L-Aspartate <=> AMP + Diphosphate + N-(L-Arginino)succinate (R01954, EC 6.3.4.5). Catalysed by argininosuccinate synthase: argG (SCA_0569).
5. N-(L-Arginino)succinate <=> L-Arginine. N-(L-Arginino)succinate <=> Fumarate + L-Arginine (R01086, EC 4.3.2.1). Catalysed by argininosuccinate lyase: argH (SCA_0568).
6. L-Arginine <=> CO2 + Ammonia. Reaction R13308. No gene is listed for this step.

[Reaction sequence 18 (genes listed for only part of it)]
1. Acetyl-CoA + Oxaloacetate <=> Citrate. Citrate + CoA <=> Acetyl-CoA + H2O + Oxaloacetate (R00351, EC 2.3.3.1, 2.3.3.5). Catalysed by citrate synthase: citZ (SCA_1301).
2. Citrate <=> cis-Aconitate. Citrate <=> cis-Aconitate + H2O (R01325, EC 4.2.1.3). Catalysed by aconitate hydratase: citB (SCA_0991).
3. cis-Aconitate <=> Isocitrate. Isocitrate <=> cis-Aconitate + H2O (R01900, EC 4.2.1.3). Catalysed by aconitate hydratase: citB.
4. Isocitrate <=> Glyoxylate. Reaction R00479. No gene is listed for this step.
5. Acetyl-CoA + Glyoxylate => (S)-Malate. Reaction R00472 or R00473 then R10612. No gene is listed for this step.
6. (S)-Malate <=> Oxaloacetate. (S)-Malate + NAD+ <=> Oxaloacetate + NADH + H+ (R00342, EC 1.1.1.37). Catalysed by malate dehydrogenase: mdh (SCA_0338).

[Reaction sequence 19]
1. Chorismate <=> Prephenate (R01715, EC 5.4.99.5). Catalysed by chorismate mutase: SCA_1254; 3-deoxy-7-phosphoheptulonate synthase / chorismate mutase: aroA.
2. Prephenate <=> Phenylpyruvate. Prephenate <=> Phenylpyruvate + H2O + CO2 (R01373, EC 4.2.1.51). Catalysed by prephenate dehydratase: SCA_1488.
3. Phenylpyruvate <=> L-Phenylalanine. L-Phenylalanine + 2-Oxoglutarate <=> Phenylpyruvate + L-Glutamate (R00694, EC 2.6.1.9). Catalysed by histidinol-phosphate aminotransferase: hisC.

[Further reactions]
* trans,trans-Farnesyl diphosphate <=> Presqualene diphosphate. 2 trans,trans-Farnesyl diphosphate <=> Diphosphate + Presqualene diphosphate (R00702, EC 2.5.1.96). Catalysed by 4,4'-diapophytoene synthase: SCA_2274.
* 3-Oxo-OPC8-CoA <=> OPC6-CoA. OPC6-CoA + Acetyl-CoA <=> CoA + 3-Oxo-OPC8-CoA (R07891, EC 2.3.1.16). Catalysed by acetyl-CoA acyltransferase: fadA.
* 3-Oxo-OPC6-CoA <=> OPC4-CoA. OPC4-CoA + Acetyl-CoA <=> CoA + 3-Oxo-OPC6-CoA (R07895, EC 2.3.1.16). Catalysed by acetyl-CoA acyltransferase: fadA.
* 3-Oxo-OPC4-CoA <=> (+)-7-Isojasmonic acid CoA. (+)-7-Isojasmonic acid CoA + Acetyl-CoA <=> CoA + 3-Oxo-OPC4-CoA (R07899, EC 2.3.1.16). Catalysed by acetyl-CoA acyltransferase: fadA.
* (S)-3-Hydroxy-3-methylglutaryl-CoA <=> (R)-Mevalonate. (R)-Mevalonate + CoA + 2 NAD+ <=> (S)-3-Hydroxy-3-methylglutaryl-CoA + 2 NADH + 2 H+ (R02081, EC 1.1.1.88). Catalysed by hydroxymethylglutaryl-CoA reductase: mvaA (SCA_1883).
* 2-Phosphoglycolate <=> Glycolate. 2-Phosphoglycolate + H2O <=> Glycolate + Orthophosphate (R01334, EC 3.1.3.18). Catalysed by phosphoglycolate phosphatase: SCA_0217.
* Hydrogen peroxide <=> Oxygen. 2 Hydrogen peroxide <=> Oxygen + 2 H2O (R00009, EC 1.11.1.6). Catalysed by catalase: katE_B (SCA_2210), katA (SCA_2336).
* Glycine <=> L-Serine. 5,10-Methylenetetrahydrofolate + Glycine + H2O <=> Tetrahydrofolate + L-Serine (R00945, EC 2.1.2.1). Catalysed by glycine hydroxymethyltransferase: glyA (SCA_1616).
* Hydroxypyruvate <=> D-Glycerate. D-Glycerate + NAD+ <=> Hydroxypyruvate + NADH + H+ (R01388, EC 1.1.1.26). Catalysed by glyoxylate reductase: SCA_0533.
* Glycine <=> Ammonia. Glycine + Tetrahydrofolate + NAD+ <=> 5,10-Methylenetetrahydrofolate + Ammonia + CO2 + NADH + H+ (R01221, EC 1.4.1.27). Catalysed by glycine cleavage system P protein (glycine dehydrogenase) subunit 1: gcvPA (SCA_1160); glycine cleavage system P protein (glycine dehydrogenase) subunit 2: gcvPB'' (SCA_1158), gcvPB' (SCA_1159); dihydrolipoyl dehydrogenase: pdhD (SCA_0722), bfmBC (SCA_1140); glycine cleavage system T protein (aminomethyltransferase): gcvT (SCA_1161); glycine cleavage system H protein: gcdH (SCA_0452).
* 2-Methoxy-6-all-trans-polyprenyl-1,4-benzoquinol <=> 5-Methoxy-2-methyl-3-(all-trans-polyprenyl)benzene-1,4-diol. S-Adenosyl-L-methionine + 2-Methoxy-6-all-trans-polyprenyl-1,4-benzoquinol <=> S-Adenosyl-L-homocysteine + 5-Methoxy-2-methyl-3-(all-trans-polyprenyl)benzene-1,4-diol (R09737, EC 2.1.1.201). Catalysed by demethylmenaquinone methyltransferase / 2-methoxy-6-polyprenyl-1,4-benzoquinol methylase: gerCB.
* D-Fructose 6-phosphate <=> D-Mannose 6-phosphate. D-Mannose 6-phosphate <=> D-Fructose 6-phosphate (R00772, EC 5.3.1.8). Catalysed by mannose-6-phosphate isomerase: SCA_1648, pmi (SCA_2439).
* 4-(Cytidine 5'-diphospho)-2-C-methyl-D-erythritol <=> 2-Phospho-4-(cytidine 5'-diphospho)-2-C-methyl-D-erythritol. 4-(Cytidine 5'-diphospho)-2-C-methyl-D-erythritol + ATP <=> 2-Phospho-4-(cytidine 5'-diphospho)-2-C-methyl-D-erythritol + ADP (R05634, EC 2.7.1.148). Catalysed by 4-diphosphocytidyl-2-C-methyl-D-erythritol kinase: SCA_0145.
* Anthraniloyl-CoA <=> 2-Methylquinolin-4-ol. Anthraniloyl-CoA + 2 Malonyl-CoA <=> 2-Methylquinolin-4-ol + 3 CO2 + 3 CoA (R12049, EC 2.3.1.-). Catalysed by acyl carrier protein: acpP (SCA_0855).
* Indoleglycerol phosphate <=> Indole. Indoleglycerol phosphate <=> Indole + D-Glyceraldehyde 3-phosphate (R02340, EC 4.2.1.20). Catalysed by tryptophan synthase alpha chain: trpA; tryptophan synthase beta chain: trpB.
* L-Methionine <=> S-Adenosyl-L-methionine. Orthophosphate + Diphosphate + S-Adenosyl-L-methionine <=> ATP + L-Methionine + H2O (R00177, EC 2.5.1.6). Catalysed by S-adenosylmethionine synthetase: metK (SCA_1389).
* L-Tryptophan <=> Tryptamine. L-Tryptophan <=> Tryptamine + CO2 (R00685, EC 4.1.1.105, 4.1.1.28). Catalysed by aromatic-L-amino-acid/L-tryptophan decarboxylase: SCA_2446.
* Fe-coproporphyrin III <=> Heme. Fe-coproporphyrin III + 2 Hydrogen peroxide <=> Heme + 2 CO2 + 4 H2O (R11522, EC 1.3.98.5). Catalysed by hydrogen peroxide-dependent heme synthase: SCA_0241.
* L-Arogenate <=> L-Phenylalanine. L-Arogenate <=> L-Phenylalanine + H2O + CO2 (R00691, EC 4.2.1.51). Catalysed by prephenate dehydratase: SCA_1488.
* Presqualene diphosphate <=> 4,4'-Diapophytoene. Presqualene diphosphate <=> 4,4'-Diapophytoene + Diphosphate (R09793, EC 2.5.1.96). Catalysed by 4,4'-diapophytoene synthase: SCA_2274.
* trans,trans-Farnesyl diphosphate <=> di-trans,poly-cis-Undecaprenyl diphosphate. trans,trans-Farnesyl diphosphate + 8 Isopentenyl diphosphate <=> di-trans,poly-cis-Undecaprenyl diphosphate + 8 Diphosphate (R06447, EC 2.5.1.31). Catalysed by undecaprenyl diphosphate synthase: uppS (SCA_0895).
* trans,trans-Farnesyl diphosphate <=> all-trans-Heptaprenyl diphosphate. trans,trans-Farnesyl diphosphate + 4 Isopentenyl diphosphate <=> all-trans-Heptaprenyl diphosphate + 4 Diphosphate (R09247, EC 2.5.1.30). Catalysed by heptaprenyl diphosphate synthase component 1: SCA_1104; heptaprenyl diphosphate synthase component 2: gerCC (SCA_1102).
* Acyl-carrier protein + Malonyl-CoA <=> Malonyl-[acyl-carrier protein]. Malonyl-CoA + Acyl-carrier protein <=> CoA + Malonyl-[acyl-carrier protein] (R01626, EC 2.3.1.39). Catalysed by [acyl-carrier-protein] S-malonyltransferase: fabD (SCA_0853).
* Acetyl-CoA <=> Malonyl-CoA. ATP + Acetyl-CoA + HCO3- <=> ADP + Orthophosphate + Malonyl-CoA (R00742, EC 6.4.1.2). Catalysed by acetyl-CoA carboxylase, biotin carboxylase subunit: accC (SCA_1150), SCA_2039; acetyl-CoA carboxylase carboxyl transferase subunit alpha: accA (SCA_1305); acetyl-CoA carboxylase carboxyl transferase subunit beta: accD (SCA_1306); acetyl-CoA carboxylase biotin carboxyl carrier protein: accB (SCA_1151), SCA_2040.
* Acetaldehyde <=> Acetate. Acetaldehyde + NAD+ + H2O <=> Acetate + NADH + H+ (R00710, EC 1.2.1.3). Catalysed by aldehyde dehydrogenase (NAD+): SCA_1625, aldA (SCA_2102), aldA (SCA_2103).

The pathway described above: Biosynthesis of secondary metabolites - Staphylococcus carnosus subsp. carnosus
KEGG pathway sca01110
Class: Pathway map
